Fatty Acid Degradation in Limosilactobacillus reuteri
Subsystem of Lactobacillus reuteri strain KLR3003 (Tjmoutinho/Lactobacillus), a genome-scale metabolic model of Limosilactobacillus reuteri. It holds 3 reactions and 6 genes.
The model file names no subsystems; reactions are grouped by the subsystem or pathway that their identifiers have in BiGG, VMH, KEGG or MetaCyc, so a group may be only a fragment of its pathway.

- NAD + (S)-3-Hydroxybutyryl-CoA <=> NADH + H+ + Acetoacetyl-CoA in the cytosol. (S)-3-Hydroxybutanoyl-CoA:NAD+ oxidoreductase (EC 1.1.1.211, 1.1.1.35), encoded by 1598_._300_._peg_._723 or 1598_._300_._peg_._723.
- 2 Acetyl-CoA <=> CoA + Acetoacetyl-CoA in the cytosol. Acetyl-CoA:acetyl-CoA C-acetyltransferase (EC 2.3.1.9), encoded by 1598_._300_._peg_._1349 or 1598_._300_._peg_._1349.
- NAD + 1-Alcohol <=> NADH + H+ + RCHO in the cytosol. primary_alcohol:NAD+ oxidoreductase (EC 1.1.1.1, 1.1.1.71), encoded by 1598_._300_._peg_._1202 or 1598_._300_._peg_._1719 or 1598_._300_._peg_._1997 or 1598_._300_._peg_._361.